SRR9220328.asm1 (Gibbons-Lab/2021_microbiome_course_data): Nucleotide Metabolism
Organism: an organism or community that the file does not name
50 reactions and 21 genes.
The model file names no subsystems; reactions are grouped by the subsystem or pathway that their identifiers have in BiGG, VMH, KEGG or MetaCyc, so a group may be only a fragment of its pathway.

- AMP + Inorganic triphosphate <-> ADP + Diphosphate in the cytosol. Adenylate kinase (Inorganic triphosphate) (EC 2.7.4.3), encoded by k141_56_94. MetaNetX MNXR95451.
- AMP + Inorganic triphosphate <-> ADP + Diphosphate in the cytosol. Adenylate kinase (Inorganic triphosphate), encoded by k141_56_94.
- ADPribose + H2O -> AMP + Alpha-D-Ribose 5-phosphate + 2 H+ in the cytosol. ADPribose diphosphatase, encoded by k141_64_117.
- 5-amino-1-(5-phospho-D-ribosyl)imidazole + ATP + Bicarbonate -> 5-amino-1-(5-phospho-D-ribosyl)imidazole-4-carboxylate + ADP + H+ + Phosphate in the cytosol. NCAIR synthetase and NCAIR mutase, encoded by k141_78_30 and k141_78_31.
- ATP + Pyridoxamine -> ADP + Pyridoxamine 5'-phosphate + H+ in the cytosol. ATP pyridoxal 5'-phosphotransferase, encoded by k141_10_8.
- ATP + CO2 + Ammonium -> ADP + Carbamoyl phosphate + 2 H+ in the cytosol. Carbamate kinase, encoded by k141_47_59.
- L-Aspartate + Carbamoyl phosphate -> N-Carbamoyl-L-aspartate + H+ + Phosphate in the cytosol. Aspartate carbamoyltransferase, encoded by k141_46_85.
- Cytidine + DTTP <-> CMP + DTDP + H+ in the cytosol. DTTP cytidine 5'-phosphotransferase, encoded by k141_32_135.
- DTTP + NAD+ <-> DTDP + NADP+ + H+ in the cytosol. NAD kinase dTTP, encoded by k141_58_45.
- CMP + H2O + H+ -> Ammonium + UMP in the cytosol. CMP deaminase (EC 3.5.4.12), encoded by k141_37_22. MetaNetX MNXR96803.
- ATP + Ammonium + UTP -> ADP + CTP + 2 H+ + Phosphate in the cytosol. CTP synthase  NH3 (EC 6.3.4.2), encoded by k141_11_161. Rhea 16597, 16598; KEGG R00571; MetaNetX MNXR96944.
- ATP + Cytidine -> ADP + CMP + H+ in the cytosol. Cytidine kinase (ATP), encoded by k141_32_135.
- Cytidine + GTP -> CMP + GDP + H+ in the cytosol. Cytidine kinase (GTP), encoded by k141_32_135.
- Cytidine + DGTP <-> CMP + DGDP + H+ in the cytosol. Cytidylate kinase (dCMP,dGTP), encoded by k141_32_135.
- Cytidine + DATP -> CMP + DADP + H+ in the cytosol. DATP cytidine 5'-phosphotransferase, encoded by k141_32_135.
- ATP + Deoxyadenosine -> ADP + DAMP + H+ in the cytosol. Deoxyadenosine kinase, encoded by k141_32_82.
- DATP + Uridine -> DADP + UMP + H+ in the cytosol. DATP uridine 5'-phosphotransferase, encoded by k141_32_135.
- Cytidine + DCTP -> CMP + DCDP + H+ in the cytosol. DCTP cytidine 5'-phosphotransferase, encoded by k141_32_135.
- ATP + Deoxyguanosine -> ADP + DGMP + H+ in the cytosol. ATP deoxyguanosine 5'-phosphotransferase, encoded by k141_32_82.
- DGTP + Uridine -> DGDP + UMP + H+ in the cytosol. DGTP uridine 5'-phosphotransferase, encoded by k141_32_135.
- (S)-Dihydroorotate + NAD+ -> H+ + NADH + Orotate in the cytosol. Dihydoorotic acid dehydrogenase NAD, encoded by k141_46_89 and k141_46_90.
- ATP + Deoxyribose -> 2-Deoxy-D-ribose 5-phosphate + ADP + H+ in the cytosol. Deoxyribokinase, encoded by k141_41_161.
- DTTP + Uridine -> DTDP + UMP + H+ in the cytosol. DTTP uridine 5'-phosphotransferase, encoded by k141_32_135.
- Cytidine + DUTP -> CMP + DUDP + H+ in the cytosol. DUTP cytidine 5'-phosphotransferase, encoded by k141_32_135.
- Deoxyuridine + Phosphate <-> 2-Deoxy-D-ribose 1-phosphate + Uracil in the cytosol. Deoxyuridine phosphorylase, encoded by k141_56_132 or k141_56_141.
- Deoxyadenosine + Phosphate <-> 2-Deoxy-D-ribose 1-phosphate + Adenine in the cytosol. Purine-nucleoside phosphorylase (Deoxyadenosine), encoded by k141_56_132.
- Deoxyguanosine + Phosphate <-> 2-Deoxy-D-ribose 1-phosphate + Guanine in the cytosol. Purine-nucleoside phosphorylase (Deoxyguanosine), encoded by k141_56_132.
- Deoxyinosine + Phosphate <-> 2-Deoxy-D-ribose 1-phosphate + Hypoxanthine in the cytosol. Purine-nucleoside phosphorylase (Deoxyinosine), encoded by k141_56_132.
- Inosine + Phosphate <-> Hypoxanthine + Alpha-D-Ribose 1-phosphate in the cytosol. Purine-nucleoside phosphorylase (Inosine), encoded by k141_56_132.
- Adenosine + Phosphate <-> Adenine + Alpha-D-Ribose 1-phosphate in the cytosol. Purine-nucleoside phosphorylase (Adenosine), encoded by k141_56_132.
- Phosphate + Xanthosine <-> Alpha-D-Ribose 1-phosphate + Xanthine in the cytosol. Purine-nucleoside phosphorylase (Xanthosine), encoded by k141_56_132.
- Cytidine + Phosphate <-> Cytosine + Alpha-D-Ribose 1-phosphate in the cytosol. Pyrimidine-nucleoside phosphorylase (cytosine), encoded by k141_56_141.
- DUTP + Uridine -> DUDP + UMP + H+ in the cytosol. DUTP uridine 5'-phosphotransferase, encoded by k141_32_135.
- ATP + L-Glutamate + TRNA (Glu) -> AMP + L-Glutamyl-tRNA(Glu) + Diphosphate in the cytosol. Glutamyl-tRNA synthetase, encoded by k141_61_71.
- 5-Methylcytosine + H2O + H+ -> Ammonium + Thymine in the cytosol. 5-Methylcytosine aminohydrolase (EC 3.5.4.1), encoded by k141_64_14. Rhea 30759, 30760; KEGG R01411; MetaNetX MNXR101425.
- DITP(4-) + H2O -> DIMP C10H12N4O7P + Diphosphate + H+ in the cytosol. Nucleoside triphosphate pyrophosphorylase (ditp), encoded by k141_46_23.
- H2O + XTP -> Diphosphate + Xanthosine 5'-phosphate + H+ in the cytosol. Nucleoside triphosphate pyrophosphorylase (xtp), encoded by k141_46_23.
- DGTP + H2O -> DGMP + Diphosphate + H+ in the cytosol. Nucleoside triphosphate pyrophosphorylase (dgtp), encoded by k141_46_23.
- GTP + H2O -> GMP + Diphosphate + H+ in the cytosol. Nucleoside triphosphate pyrophosphorylase (gtp), encoded by k141_46_23.
- H2O + UTP -> Diphosphate + UMP + H+ in the cytosol. Nucleoside triphosphate pyrophosphorylase (utp), encoded by k141_46_23.
- H2O + ITP -> IMP + Diphosphate + H+ in the cytosol. Nucleoside triphosphate pyrophosphorylase (itp), encoded by k141_46_23.
- Guanosine + Phosphate -> Guanine + Alpha-D-Ribose 1-phosphate in the cytosol. Purine-nucleoside phosphorylase (Guanosine), encoded by k141_56_132.
- Phosphate + Uridine -> Alpha-D-Ribose 1-phosphate + Uracil in the cytosol. Pyrimidine-nucleoside phosphorylase (uracil), encoded by k141_56_141.
- Cytidine + UTP -> CMP + UDP + H+ in the cytosol. UTP cytidine 5'-phosphotransferase, encoded by k141_32_135.
- DCTP + Uridine -> DCDP + UMP + H+ in the cytosol. DCTP uridine 5'-phosphotransferase, encoded by k141_32_135.
- Uridine + UTP -> UDP + UMP + H+ in the cytosol. UTP uridine 5'-phosphotransferase, encoded by k141_32_135.
- ATP + Uridine -> ADP + UMP + H+ in the cytosol. Uridine kinase (ATP:Uridine), encoded by k141_32_135.
- GTP + Uridine -> GDP + UMP + H+ in the cytosol. Uridine kinase (GTP:Uridine), encoded by k141_32_135.
- ITP + Uridine -> IDP + UMP + H+ in the cytosol. Uridine kinase (ITP:Uridine), encoded by k141_32_135.
- Cytidine + ITP -> CMP + IDP + H+ in the cytosol. ITP cytidine 5'-phosphotransferase, encoded by k141_10_82.